Path2Models BMID000000142278: Styrene degradation
Organism: Amphibacillus xylanus (strain ATCC 51415 / DSM 6626 / JCM 7361 / LMG 17667 / NBRC 15112 / Ep01)
2 reactions and 1 gene.
The model assigns no subsystems; reactions are grouped by the KEGG pathway of their KEGG reaction, so a group may be only a fragment of its pathway. Arrows are two-way because the pipeline did not curate directions.

1. 2-phenylacetamide amidohydrolase, EC 3.5.1.4
   H(+) + H2O + 2-phenylacetamide ⇌ H(+) + NH4(+) + phenylacetate  (intracellular)
   Genes: AXY_19810
   KEGG R02540

2. R05551, EC 3.5.1.4, 3.5.1.49
   H2O + acrylamide ⇌ acrylate + NH4(+)  (intracellular)
   Genes: AXY_19810
   KEGG R05551